GCA_900447045.1 (dienerlab/2026_strain_course): pyrimidine ribonucleosides salvage III
Organism: an organism or community that the file does not name
6 reactions and 3 genes.

reaction | equation | compartment | EC | gene rule | PMID
Uridine ribohydrolase | H2O + Uridine <=> Uracil + D-Ribose | cytosol | 3.2.2.3 | UAWH01000005_1_718 or UAWH01000014_1_697 | -
Uridine ribohydrolase | H2O + Uridine <=> Uracil + beta-D-Ribofuranose | cytosol | 3.2.2.3 | UAWH01000005_1_718 or UAWH01000014_1_697 | -
Cytidine ribohydrolase | H2O + Cytidine <=> Cytosine + D-Ribose | cytosol | 3.2.2.3 | UAWH01000005_1_718 or UAWH01000014_1_697 | -
Cytosine aminohydrolase | H2O + H+ + Cytosine => NH3 + Uracil | cytosol | 3.5.4.1 | UAWH01000014_1_504 | -
5-Methylcytosine aminohydrolase | H2O + H+ + 5-Methylcytosine => NH3 + Thymine | cytosol | 3.5.4.1 | UAWH01000014_1_504 | -
Creatinine iminohydrolase | H2O + H+ + Creatinine => NH3 + N-Methylhydantoin | cytosol | 3.5.4.21 | UAWH01000014_1_504 | -

Genes: UAWH01000014_1_504, UAWH01000005_1_718, UAWH01000014_1_697